One subsystem of metaCycRxns (SysBioChalmers/RAVEN), a genome-scale metabolic model of an organism or community that the file does not name: 4 reactions.

1. Indole:oxygen 2,3-oxidoreductase (decyclizing), EC 1.13.11.17
   indol + O2 => 2-Formylaminobenzaldehyde

2. RXN-15187
   2-Formylaminobenzaldehyde + H2O => O-aminobenzaldehyde + Formate + H+
   Evidence: PMID 14170321

3. RXN-15191
   O-aminobenzaldehyde + NADPH + O2 => Anthranilate + NADP + H2O
   Evidence: PMID 14170321

4. RXN-15188
   O-aminobenzaldehyde + NADPH + O2 + H+ => 2,1-benzoxazole + NADP + 2 H2O
   Evidence: PMID 14170321

Subsystem: indole degradation to anthranil and anthranilate